guanine and guanosine salvage II in Bacteroides caecimuris
Subsystem of I48 (AGStecher/OMM12-Resource), a genome-scale metabolic model of Bacteroides caecimuris. It holds 15 reactions and 3 genes.

1. Adenosine ribohydrolase, EC 3.2.2.1
   H2O + Adenosine => Adenine + D-Ribose  (cytosol)
   Genes: QQR16058_1

2. Xanthosine ribohydrolase, EC 3.2.2.1
   H2O + Xanthosine <=> D-Ribose + XAN  (cytosol)
   Genes: QQR16058_1

3. N-D-ribosylpurine ribohydrolase, EC 3.2.2.1
   H2O + Nebularine <=> D-Ribose + Purine  (cytosol)
   Genes: QQR16058_1

4. N-D-ribosylpurine ribohydrolase, EC 3.2.2.1
   H2O + Nebularine <=> Purine + beta-D-Ribofuranose  (cytosol)
   Genes: QQR16058_1

5. Adenosine ribohydrolase, EC 3.2.2.1
   H2O + Adenosine <=> Adenine + beta-D-Ribofuranose  (cytosol)
   Genes: QQR16058_1

6. AMP:diphosphate phospho-D-ribosyltransferase, EC 2.4.2.7
   PRPP + Adenine => H+ + AMP + PPi  (cytosol)
   Genes: QQR15750_1

7. Guanosine ribohydrolase, EC 3.2.2.1
   H2O + Guanosine <=> Guanine + beta-D-Ribofuranose  (cytosol)
   Genes: QQR16058_1

8. GMP:diphosphate 5-phospho-alpha-D-ribosyltransferase, EC 2.4.2.22
   PRPP + Guanine => H+ + PPi + GMP  (cytosol)
   Genes: QQR15750_1 or QQR17830_1

9. Inosine ribohydrolase, EC 3.2.2.1
   H2O + Inosine <=> HYXN + beta-D-Ribofuranose  (cytosol)
   Genes: QQR16058_1

10. Xanthosine ribohydrolase, EC 3.2.2.1
   H2O + Xanthosine <=> XAN + beta-D-Ribofuranose  (cytosol)
   Genes: QQR16058_1

11. XMP:pyrophosphate phosphoribosyltransferase, EC 2.4.2.22
   PRPP + XAN => H+ + PPi + XMP  (cytosol)
   Genes: QQR17830_1

12. N-Ribosylnicotinamide ribohydrolase, EC 3.2.2.1
   H2O + N-Ribosylnicotinamide => H+ + D-Ribose + Nicotinamide  (cytosol)
   Genes: QQR16058_1

13. Guanosine ribohydrolase, EC 3.2.2.1
   H2O + Guanosine => D-Ribose + Guanine  (cytosol)
   Genes: QQR16058_1

14. Inosine ribohydrolase, EC 3.2.2.1
   H2O + Inosine => D-Ribose + HYXN  (cytosol)
   Genes: QQR16058_1

15. N-ribosylnicotinamide ribohydrolase, EC 3.2.2.1
   H2O + N-Ribosylnicotinamide => H+ + Nicotinamide + beta-D-Ribofuranose  (cytosol)
   Genes: QQR16058_1